Nicotinate and nicotinamide metabolism in Helicobacter cinaedi CCUG 18818 = ATCC BAA-847
Subsystem of 1206745.3 (emmamglass/PATHGENN), a genome-scale metabolic model of Helicobacter cinaedi CCUG 18818 = ATCC BAA-847. It holds 11 reactions and 12 genes.
The model file names no subsystems; reactions are grouped by the subsystem or pathway that their identifiers have in BiGG, VMH, KEGG or MetaCyc, so a group may be only a fragment of its pathway.
Gene identifiers with a prefix, such as mdv:C5Q96_06450, appear to be sequence matches in KEGG and can belong to other species.

- Nicotinamide ribonucleotide + H2O <=> N-Ribosylnicotinamide + Phosphate in the cytosol. Nicotinamide ribonucleotide phosphohydrolase (EC 3.1.3.5), encoded by mdv:C5Q96_06450 or hcb:HCBAA847_0548 or tnr:Thena_1171.
- H2O + Nicotinamide ribonucleotide <=> NH3 + Nicotinate ribonucleotide in the cytosol. Nicotinamide-D-ribonucleotide amidohydrolase (EC 3.5.1.42), encoded by hcp:HCN_0203.
- H2O + Nicotinate ribonucleotide => Nicotinate D-ribonucleoside + Phosphate in the cytosol. Nicotinate D-ribonucleotide phosphohydrolase (EC 3.1.3.5), encoded by mdv:C5Q96_06450 or hcb:HCBAA847_0548 or tnr:Thena_1171.
- ATP + Nicotinate ribonucleotide => PPi + Deamido-NAD in the cytosol. Atp:Nicotinamide-Nucleotide Adenylyltransferase, Nucleus (EC 2.7.7.1, 2.7.7.18), encoded by hcp:HCN_0507 or wsu:WS0670.
- Deamido-NAD + ATP + NH3 => NAD + PPi + AMP + 2 H+ in the cytosol. Nad(+) Synthetase (EC 6.3.1.5, 6.3.5.1), encoded by hcb:HCBAA847_0082.
- PPi + Nicotinate ribonucleotide <=> Niacin + PRPP in the cytosol. Nicotinate Phosphoribosyltransferase (EC 2.4.2.11), encoded by aaxa:NCTC10138_01451.
- ATP + Nicotinamide ribonucleotide <=> NAD + PPi in the cytosol. Atp:Nicotinamide-Nucleotide Adenylyltransferase, Nucleus (EC 2.7.7.1, 2.7.7.18), encoded by hcp:HCN_0507 or wsu:WS0670.
- ATP + NAD <=> NADP + ADP + H+ in the cytosol. Rxnbwi-19.X (EC 2.7.1.23), encoded by hcb:HCBAA847_2176.
- O2 + L-Aspartate => H2O2 + Iminoaspartate in the cytosol. L-Aspartate Oxidase (EC 1.4.3.16), encoded by hcb:HCBAA847_1155.
- Iminoaspartate + Glycerone-phosphate => Quinolinate + 2 H2O + Phosphate + H+ in the cytosol. Quinolinate Synthase (EC 2.5.1.72), encoded by saga:M5M_19155 or hcp:HCN_0943.
- H2O + Nicotinamide => Niacin + NH3 in the cytosol. Nicotinamide amidohydrolase (EC 3.5.1.19, 3.5.1.4), no gene assigned.